One subsystem of Phenylobacterium-zucineum (paromita98/RECONSTRUCTION-OF-GENOME-SCALE-METABOLIC-MODEL), a genome-scale metabolic model of Phenylobacterium zucineum: 3 reactions and 1 gene.

- UDP-glucose ⇌ UDP-galactose in the cytosol. UDPglucose 4-epimerase (EC 5.1.3.2), encoded by NC_011144_1_2314183_2313191. MetaNetX MNXR105057.
- UDP-N-acetylglucosamine ⇌ UDP-N-acetyl-D-galactosamine in the cytosol. UDP-N-acetyl-D-glucosamine 4-epimerase (EC 5.1.3.2), encoded by NC_011144_1_2314183_2313191. KEGG R00418; MetaNetX MNXR105027.
- dTDPglucose ⇌ dTDP-galactose in the cytosol. dTDPglucose 4-epimerase (EC 5.1.3.2), encoded by NC_011144_1_2314183_2313191. KEGG R02984; MetaNetX MNXR107867.

Subsystem: D-galactose detoxification